One subsystem of Path2Models BMID000000141391, a genome-scale metabolic model of Rhodobacter capsulatus (strain ATCC BAA-309 / NBRC 16581 / SB1003): 1 reaction.
The model assigns no subsystems; reactions are grouped by the KEGG pathway of their KEGG reaction, so a group may be only a fragment of its pathway. Arrows are two-way because the pipeline did not curate directions.

1. 2-trans,6-trans-farnesol:NADP+ 1-oxidoreductase, EC 1.1.1.216
   H(+) + (2E,6E)-farnesal + NADPH <-> (2E,6E)-farnesol + NADP(+)  (intracellular)

Subsystem: Insect hormone biosynthesis